# Glycerophospholipid metabolism - Limnohabitans sp. MORI2
KEGG pathway limm00564
Organism: Limnohabitans sp. MORI2 (Prokaryotes > Bacteria > Betaproteobacteria > Limnohabitans)
The steps and any description are KEGG's general ones. This genome's genes are matched to them by orthology.
Only part of this genome's gene assignments is listed here.
Class: Metabolism > Lipid metabolism

Reactions:
* 1,2-Diacyl-sn-glycerol => Phosphatidate. ATP + 1,2-Diacyl-sn-glycerol <=> ADP + Phosphatidate (R02240, EC 2.7.1.107). Catalysed by diacylglycerol kinase (ATP): dgkA (LMORI2_10290).
* sn-Glycerol 3-phosphate <=> Glycerone phosphate. sn-Glycerol 3-phosphate + NAD+ <=> Glycerone phosphate + NADH + H+ (R00842, EC 1.1.1.94). Catalysed by glycerol-3-phosphate dehydrogenase (NAD(P)+): gpsA (LMORI2_20800).
* sn-Glycerol 3-phosphate <=> Glycerone phosphate. sn-Glycerol 3-phosphate + NADP+ <=> Glycerone phosphate + NADPH + H+ (R00844, EC 1.1.1.94). Catalysed by glycerol-3-phosphate dehydrogenase (NAD(P)+): gpsA.
* CDP-diacylglycerol => Phosphatidylglycerophosphate. CDP-diacylglycerol + sn-Glycerol 3-phosphate <=> CMP + Phosphatidylglycerophosphate (R01801, EC 2.7.8.5). Catalysed by CDP-diacylglycerol---glycerol-3-phosphate 3-phosphatidyltransferase: pgsA (LMORI2_16020).
* Phosphatidylglycerol => Cardiolipin. 2 Phosphatidylglycerol <=> Cardiolipin + Glycerol (R07390, EC 2.7.8.-). Catalysed by cardiolipin synthase A/B: clsB (LMORI2_20980).
